Pentose and glucuronate interconversions|pentose and glucuronate interconversions in Clostridium acetobutylicum ATCC 824
Subsystem of clo.ace.001 (qks1lver/mass), a genome-scale metabolic model of Clostridium acetobutylicum ATCC 824. It holds 6 reactions and 5 genes.

1. glucuronate isomerase (R01482), EC 5.3.1.12
   D-Glucuronate <-> D-Fructuronate  (cytoplasm)
   Genes: CAC0692

2. altronate dehydratase (R01540), EC 4.2.1.7
   D-Altronate -> H2O + 2-Dehydro-3-deoxy-D-gluconate  (cytoplasm)
   Genes: CAC0696

3. 2-deoxy-D-gluconate 3-dehydrogenase (R01542), EC 1.1.1.125
   NAD+ + 2-Dehydro-3-deoxy-D-gluconate <-> H+ + NADH + (4S)-4,6-Dihydroxy-2,5-dioxohexanoate  (cytoplasm)
   Genes: CAC0361

4. glucuronate isomerase (R01983), EC 5.3.1.12
   D-Galacturonate <-> D-Tagaturonate  (cytoplasm)
   Genes: CAC0692

5. tagaturonate reductase (R02555), EC 1.1.1.58
   NAD+ + D-Altronate <-> H+ + NADH + D-Tagaturonate  (cytoplasm)
   Genes: CAC0695

6. mannonate dehydratase (R05606), EC 4.2.1.8
   D-Mannonate -> H2O + 2-Dehydro-3-deoxy-D-gluconate  (cytoplasm)
   Genes: CAC1332